Reactions with no subsystem in Saccharomyces cerevisiae S288C (part 121 of 132)
Subsystem of modelSCE_Insulin (edkerk/pcSecYeastSpecies), a genome-scale metabolic model of Saccharomyces cerevisiae S288C. It holds 21258 reactions and 874 genes.

20080. r_YOR103C_peptide_translation
   526 H2O + 263 ATP + 263 GTP + 11 Ala-tRNA(Ala) + 4 Arg-tRNA(Arg) + 6 Asn-tRNA(Asn) + 3 Asp-tRNA(Asp) + 5 Cys-tRNA(Cys) + 5 Gln-tRNA(Gln) + 3 Glu-tRNA(Glu) + 4 Gly-tRNA(Gly) + 2 His-tRNA(His) + 12 Ile-tRNA(Ile) + 16 Leu-tRNA(Leu) + 9 Lys-tRNA(Lys) + 3 Met-tRNA(Met) + 17 Phe-tRNA(Phe) + 5 Pro-tRNA(Pro) + 8 Ser-tRNA(Ser) + 8 Thr-tRNA(Thr) + 2 Tyr-tRNA(Tyr) + 8 Val-tRNA(Val) → 526 H+ + 526 phosphate + 263 ADP + 263 GDP + 11 tRNA(Ala) + 4 tRNA(Arg) + 6 tRNA(Asn) + 3 tRNA(Asp) + 5 tRNA(Cys) + 5 tRNA(Gln) + 3 tRNA(Glu) + 4 tRNA(Gly) + 2 tRNA(His) + 12 tRNA(Ile) + 16 tRNA(Leu) + 9 tRNA(Lys) + 3 tRNA(Met) + 17 tRNA(Phe) + 5 tRNA(Pro) + 8 tRNA(Ser) + 8 tRNA(Thr) + 2 tRNA(Tyr) + 8 tRNA(Val) + YOR103C_peptide  (cytoplasm)

20081. r_YOR106W_peptide_translation
   1138 H2O + 569 ATP + 569 GTP + 9 Ala-tRNA(Ala) + 13 Arg-tRNA(Arg) + 16 Asn-tRNA(Asn) + 11 Asp-tRNA(Asp) + 4 Cys-tRNA(Cys) + 35 Gln-tRNA(Gln) + 26 Glu-tRNA(Glu) + 10 Gly-tRNA(Gly) + 10 His-tRNA(His) + 23 Ile-tRNA(Ile) + 25 Leu-tRNA(Leu) + 22 Lys-tRNA(Lys) + 4 Met-tRNA(Met) + 8 Phe-tRNA(Phe) + 8 Pro-tRNA(Pro) + 26 Ser-tRNA(Ser) + 16 Thr-tRNA(Thr) + 4 Tyr-tRNA(Tyr) + 14 Val-tRNA(Val) → 1138 H+ + 1138 phosphate + 569 ADP + 569 GDP + 9 tRNA(Ala) + 13 tRNA(Arg) + 16 tRNA(Asn) + 11 tRNA(Asp) + 4 tRNA(Cys) + 35 tRNA(Gln) + 26 tRNA(Glu) + 10 tRNA(Gly) + 10 tRNA(His) + 23 tRNA(Ile) + 25 tRNA(Leu) + 22 tRNA(Lys) + 4 tRNA(Met) + 8 tRNA(Phe) + 8 tRNA(Pro) + 26 tRNA(Ser) + 16 tRNA(Thr) + 4 tRNA(Tyr) + 14 tRNA(Val) + YOR106W_peptide  (cytoplasm)

20082. r_YOR115C_peptide_translation
   1078 H2O + 539 ATP + 539 GTP + 7 Ala-tRNA(Ala) + 12 Arg-tRNA(Arg) + 17 Asn-tRNA(Asn) + 12 Asp-tRNA(Asp) + 2 Cys-tRNA(Cys) + 17 Gln-tRNA(Gln) + 22 Glu-tRNA(Glu) + 13 Gly-tRNA(Gly) + 8 His-tRNA(His) + 24 Ile-tRNA(Ile) + 27 Leu-tRNA(Leu) + 17 Lys-tRNA(Lys) + 10 Met-tRNA(Met) + 12 Phe-tRNA(Phe) + 13 Pro-tRNA(Pro) + 24 Ser-tRNA(Ser) + 9 Thr-tRNA(Thr) + Trp-tRNA(Trp) + 7 Tyr-tRNA(Tyr) + 15 Val-tRNA(Val) → 1078 H+ + 1078 phosphate + 539 ADP + 539 GDP + 7 tRNA(Ala) + 12 tRNA(Arg) + 17 tRNA(Asn) + 12 tRNA(Asp) + 2 tRNA(Cys) + 17 tRNA(Gln) + 22 tRNA(Glu) + 13 tRNA(Gly) + 8 tRNA(His) + 24 tRNA(Ile) + 27 tRNA(Leu) + 17 tRNA(Lys) + 10 tRNA(Met) + 12 tRNA(Phe) + 13 tRNA(Pro) + 24 tRNA(Ser) + 9 tRNA(Thr) + tRNA(Trp) + 7 tRNA(Tyr) + 15 tRNA(Val) + YOR115C_peptide  (cytoplasm)

20083. r_YOR164C_peptide_translation
   1254 H2O + 627 ATP + 627 GTP + 18 Ala-tRNA(Ala) + 9 Arg-tRNA(Arg) + 15 Asn-tRNA(Asn) + 22 Asp-tRNA(Asp) + 2 Cys-tRNA(Cys) + 12 Gln-tRNA(Gln) + 24 Glu-tRNA(Glu) + 15 Gly-tRNA(Gly) + 7 His-tRNA(His) + 20 Ile-tRNA(Ile) + 36 Leu-tRNA(Leu) + 24 Lys-tRNA(Lys) + 7 Met-tRNA(Met) + 24 Phe-tRNA(Phe) + 6 Pro-tRNA(Pro) + 23 Ser-tRNA(Ser) + 11 Thr-tRNA(Thr) + 3 Trp-tRNA(Trp) + 19 Tyr-tRNA(Tyr) + 16 Val-tRNA(Val) → 1254 H+ + 1254 phosphate + 627 ADP + 627 GDP + 18 tRNA(Ala) + 9 tRNA(Arg) + 15 tRNA(Asn) + 22 tRNA(Asp) + 2 tRNA(Cys) + 12 tRNA(Gln) + 24 tRNA(Glu) + 15 tRNA(Gly) + 7 tRNA(His) + 20 tRNA(Ile) + 36 tRNA(Leu) + 24 tRNA(Lys) + 7 tRNA(Met) + 24 tRNA(Phe) + 6 tRNA(Pro) + 23 tRNA(Ser) + 11 tRNA(Thr) + 3 tRNA(Trp) + 19 tRNA(Tyr) + 16 tRNA(Val) + YOR164C_peptide  (cytoplasm)

20084. r_YOR254C_peptide_translation
   2658 H2O + 1329 ATP + 1329 GTP + 34 Ala-tRNA(Ala) + 23 Arg-tRNA(Arg) + 31 Asn-tRNA(Asn) + 55 Asp-tRNA(Asp) + 7 Cys-tRNA(Cys) + 24 Gln-tRNA(Gln) + 44 Glu-tRNA(Glu) + 28 Gly-tRNA(Gly) + 13 His-tRNA(His) + 51 Ile-tRNA(Ile) + 63 Leu-tRNA(Leu) + 52 Lys-tRNA(Lys) + 10 Met-tRNA(Met) + 35 Phe-tRNA(Phe) + 36 Pro-tRNA(Pro) + 49 Ser-tRNA(Ser) + 43 Thr-tRNA(Thr) + 8 Trp-tRNA(Trp) + 21 Tyr-tRNA(Tyr) + 37 Val-tRNA(Val) → 2658 H+ + 2658 phosphate + 1329 ADP + 1329 GDP + 34 tRNA(Ala) + 23 tRNA(Arg) + 31 tRNA(Asn) + 55 tRNA(Asp) + 7 tRNA(Cys) + 24 tRNA(Gln) + 44 tRNA(Glu) + 28 tRNA(Gly) + 13 tRNA(His) + 51 tRNA(Ile) + 63 tRNA(Leu) + 52 tRNA(Lys) + 10 tRNA(Met) + 35 tRNA(Phe) + 36 tRNA(Pro) + 49 tRNA(Ser) + 43 tRNA(Thr) + 8 tRNA(Trp) + 21 tRNA(Tyr) + 37 tRNA(Val) + YOR254C_peptide  (cytoplasm)

20085. r_YPL010W_peptide_translation
   762 H2O + 381 ATP + 381 GTP + 10 Ala-tRNA(Ala) + 6 Arg-tRNA(Arg) + 8 Asn-tRNA(Asn) + 13 Asp-tRNA(Asp) + 15 Gln-tRNA(Gln) + 15 Glu-tRNA(Glu) + 10 Gly-tRNA(Gly) + 4 His-tRNA(His) + 15 Ile-tRNA(Ile) + 24 Leu-tRNA(Leu) + 14 Lys-tRNA(Lys) + 5 Met-tRNA(Met) + 7 Phe-tRNA(Phe) + 5 Pro-tRNA(Pro) + 13 Ser-tRNA(Ser) + 7 Thr-tRNA(Thr) + Trp-tRNA(Trp) + 9 Tyr-tRNA(Tyr) + 9 Val-tRNA(Val) → 762 H+ + 762 phosphate + 381 ADP + 381 GDP + 10 tRNA(Ala) + 6 tRNA(Arg) + 8 tRNA(Asn) + 13 tRNA(Asp) + 15 tRNA(Gln) + 15 tRNA(Glu) + 10 tRNA(Gly) + 4 tRNA(His) + 15 tRNA(Ile) + 24 tRNA(Leu) + 14 tRNA(Lys) + 5 tRNA(Met) + 7 tRNA(Phe) + 5 tRNA(Pro) + 13 tRNA(Ser) + 7 tRNA(Thr) + tRNA(Trp) + 9 tRNA(Tyr) + 9 tRNA(Val) + YPL010W_peptide  (cytoplasm)

20086. r_YPL050C_peptide_translation
   1586 H2O + 793 ATP + 793 GTP + 27 Ala-tRNA(Ala) + 16 Arg-tRNA(Arg) + 21 Asn-tRNA(Asn) + 21 Asp-tRNA(Asp) + Cys-tRNA(Cys) + 18 Gln-tRNA(Gln) + 29 Glu-tRNA(Glu) + 19 Gly-tRNA(Gly) + 16 His-tRNA(His) + 29 Ile-tRNA(Ile) + 40 Leu-tRNA(Leu) + 29 Lys-tRNA(Lys) + 12 Met-tRNA(Met) + 21 Phe-tRNA(Phe) + 18 Pro-tRNA(Pro) + 19 Ser-tRNA(Ser) + 19 Thr-tRNA(Thr) + 7 Trp-tRNA(Trp) + 19 Tyr-tRNA(Tyr) + 15 Val-tRNA(Val) → 1586 H+ + 1586 phosphate + 793 ADP + 793 GDP + 27 tRNA(Ala) + 16 tRNA(Arg) + 21 tRNA(Asn) + 21 tRNA(Asp) + tRNA(Cys) + 18 tRNA(Gln) + 29 tRNA(Glu) + 19 tRNA(Gly) + 16 tRNA(His) + 29 tRNA(Ile) + 40 tRNA(Leu) + 29 tRNA(Lys) + 12 tRNA(Met) + 21 tRNA(Phe) + 18 tRNA(Pro) + 19 tRNA(Ser) + 19 tRNA(Thr) + 7 tRNA(Trp) + 19 tRNA(Tyr) + 15 tRNA(Val) + YPL050C_peptide  (cytoplasm)

20087. r_YPL085W_peptide_translation
   8786 H2O + 4393 ATP + 4393 GTP + 141 Ala-tRNA(Ala) + 58 Arg-tRNA(Arg) + 168 Asn-tRNA(Asn) + 135 Asp-tRNA(Asp) + 3 Cys-tRNA(Cys) + 113 Gln-tRNA(Gln) + 158 Glu-tRNA(Glu) + 95 Gly-tRNA(Gly) + 48 His-tRNA(His) + 116 Ile-tRNA(Ile) + 155 Leu-tRNA(Leu) + 162 Lys-tRNA(Lys) + 35 Met-tRNA(Met) + 59 Phe-tRNA(Phe) + 175 Pro-tRNA(Pro) + 249 Ser-tRNA(Ser) + 141 Thr-tRNA(Thr) + 16 Trp-tRNA(Trp) + 54 Tyr-tRNA(Tyr) + 115 Val-tRNA(Val) → 8786 H+ + 8786 phosphate + 4393 ADP + 4393 GDP + 141 tRNA(Ala) + 58 tRNA(Arg) + 168 tRNA(Asn) + 135 tRNA(Asp) + 3 tRNA(Cys) + 113 tRNA(Gln) + 158 tRNA(Glu) + 95 tRNA(Gly) + 48 tRNA(His) + 116 tRNA(Ile) + 155 tRNA(Leu) + 162 tRNA(Lys) + 35 tRNA(Met) + 59 tRNA(Phe) + 175 tRNA(Pro) + 249 tRNA(Ser) + 141 tRNA(Thr) + 16 tRNA(Trp) + 54 tRNA(Tyr) + 115 tRNA(Val) + YPL085W_peptide  (cytoplasm)

20088. r_YPL094C_peptide_translation
   1102 H2O + 551 ATP + 551 GTP + 21 Ala-tRNA(Ala) + 14 Arg-tRNA(Arg) + 12 Asn-tRNA(Asn) + 8 Asp-tRNA(Asp) + 3 Cys-tRNA(Cys) + 12 Gln-tRNA(Gln) + 16 Glu-tRNA(Glu) + 17 Gly-tRNA(Gly) + 5 His-tRNA(His) + 19 Ile-tRNA(Ile) + 26 Leu-tRNA(Leu) + 29 Lys-tRNA(Lys) + 6 Met-tRNA(Met) + 15 Phe-tRNA(Phe) + 12 Pro-tRNA(Pro) + 19 Ser-tRNA(Ser) + 6 Thr-tRNA(Thr) + 3 Trp-tRNA(Trp) + 15 Tyr-tRNA(Tyr) + 17 Val-tRNA(Val) → 1102 H+ + 1102 phosphate + 551 ADP + 551 GDP + 21 tRNA(Ala) + 14 tRNA(Arg) + 12 tRNA(Asn) + 8 tRNA(Asp) + 3 tRNA(Cys) + 12 tRNA(Gln) + 16 tRNA(Glu) + 17 tRNA(Gly) + 5 tRNA(His) + 19 tRNA(Ile) + 26 tRNA(Leu) + 29 tRNA(Lys) + 6 tRNA(Met) + 15 tRNA(Phe) + 12 tRNA(Pro) + 19 tRNA(Ser) + 6 tRNA(Thr) + 3 tRNA(Trp) + 15 tRNA(Tyr) + 17 tRNA(Val) + YPL094C_peptide  (cytoplasm)

20089. r_YPL096W_peptide_translation
   1458 H2O + 729 ATP + 729 GTP + 12 Ala-tRNA(Ala) + 19 Arg-tRNA(Arg) + 26 Asn-tRNA(Asn) + 25 Asp-tRNA(Asp) + 14 Cys-tRNA(Cys) + 18 Gln-tRNA(Gln) + 28 Glu-tRNA(Glu) + 21 Gly-tRNA(Gly) + 7 His-tRNA(His) + 21 Ile-tRNA(Ile) + 29 Leu-tRNA(Leu) + 31 Lys-tRNA(Lys) + 5 Met-tRNA(Met) + 19 Phe-tRNA(Phe) + 9 Pro-tRNA(Pro) + 24 Ser-tRNA(Ser) + 13 Thr-tRNA(Thr) + 8 Trp-tRNA(Trp) + 17 Tyr-tRNA(Tyr) + 18 Val-tRNA(Val) → 1458 H+ + 1458 phosphate + 729 ADP + 729 GDP + 12 tRNA(Ala) + 19 tRNA(Arg) + 26 tRNA(Asn) + 25 tRNA(Asp) + 14 tRNA(Cys) + 18 tRNA(Gln) + 28 tRNA(Glu) + 21 tRNA(Gly) + 7 tRNA(His) + 21 tRNA(Ile) + 29 tRNA(Leu) + 31 tRNA(Lys) + 5 tRNA(Met) + 19 tRNA(Phe) + 9 tRNA(Pro) + 24 tRNA(Ser) + 13 tRNA(Thr) + 8 tRNA(Trp) + 17 tRNA(Tyr) + 18 tRNA(Val) + YPL096W_peptide  (cytoplasm)

20090. r_YPL195W_peptide_translation
   3734 H2O + 1867 ATP + 1867 GTP + 40 Ala-tRNA(Ala) + 38 Arg-tRNA(Arg) + 59 Asn-tRNA(Asn) + 70 Asp-tRNA(Asp) + 12 Cys-tRNA(Cys) + 31 Gln-tRNA(Gln) + 87 Glu-tRNA(Glu) + 25 Gly-tRNA(Gly) + 7 His-tRNA(His) + 71 Ile-tRNA(Ile) + 109 Leu-tRNA(Leu) + 85 Lys-tRNA(Lys) + 23 Met-tRNA(Met) + 43 Phe-tRNA(Phe) + 30 Pro-tRNA(Pro) + 82 Ser-tRNA(Ser) + 38 Thr-tRNA(Thr) + 5 Trp-tRNA(Trp) + 23 Tyr-tRNA(Tyr) + 55 Val-tRNA(Val) → 3734 H+ + 3734 phosphate + 1867 ADP + 1867 GDP + 40 tRNA(Ala) + 38 tRNA(Arg) + 59 tRNA(Asn) + 70 tRNA(Asp) + 12 tRNA(Cys) + 31 tRNA(Gln) + 87 tRNA(Glu) + 25 tRNA(Gly) + 7 tRNA(His) + 71 tRNA(Ile) + 109 tRNA(Leu) + 85 tRNA(Lys) + 23 tRNA(Met) + 43 tRNA(Phe) + 30 tRNA(Pro) + 82 tRNA(Ser) + 38 tRNA(Thr) + 5 tRNA(Trp) + 23 tRNA(Tyr) + 55 tRNA(Val) + YPL195W_peptide  (cytoplasm)

20091. r_YPL210C_peptide_translation
   2566 H2O + 1283 ATP + 1283 GTP + 29 Ala-tRNA(Ala) + 27 Arg-tRNA(Arg) + 40 Asn-tRNA(Asn) + 37 Asp-tRNA(Asp) + 7 Cys-tRNA(Cys) + 38 Gln-tRNA(Gln) + 39 Glu-tRNA(Glu) + 27 Gly-tRNA(Gly) + 11 His-tRNA(His) + 39 Ile-tRNA(Ile) + 84 Leu-tRNA(Leu) + 76 Lys-tRNA(Lys) + 9 Met-tRNA(Met) + 26 Phe-tRNA(Phe) + 14 Pro-tRNA(Pro) + 50 Ser-tRNA(Ser) + 29 Thr-tRNA(Thr) + 5 Trp-tRNA(Trp) + 20 Tyr-tRNA(Tyr) + 34 Val-tRNA(Val) → 2566 H+ + 2566 phosphate + 1283 ADP + 1283 GDP + 29 tRNA(Ala) + 27 tRNA(Arg) + 40 tRNA(Asn) + 37 tRNA(Asp) + 7 tRNA(Cys) + 38 tRNA(Gln) + 39 tRNA(Glu) + 27 tRNA(Gly) + 11 tRNA(His) + 39 tRNA(Ile) + 84 tRNA(Leu) + 76 tRNA(Lys) + 9 tRNA(Met) + 26 tRNA(Phe) + 14 tRNA(Pro) + 50 tRNA(Ser) + 29 tRNA(Thr) + 5 tRNA(Trp) + 20 tRNA(Tyr) + 34 tRNA(Val) + YPL210C_peptide  (cytoplasm)

20092. r_YPL218W_peptide_translation
   766 H2O + 383 ATP + 383 GTP + 16 Ala-tRNA(Ala) + 10 Arg-tRNA(Arg) + 10 Asn-tRNA(Asn) + 12 Asp-tRNA(Asp) + Cys-tRNA(Cys) + 6 Gln-tRNA(Gln) + 12 Glu-tRNA(Glu) + 15 Gly-tRNA(Gly) + 4 His-tRNA(His) + 10 Ile-tRNA(Ile) + 26 Leu-tRNA(Leu) + 8 Lys-tRNA(Lys) + 5 Met-tRNA(Met) + 12 Phe-tRNA(Phe) + 7 Pro-tRNA(Pro) + 7 Ser-tRNA(Ser) + 9 Thr-tRNA(Thr) + 6 Trp-tRNA(Trp) + 3 Tyr-tRNA(Tyr) + 12 Val-tRNA(Val) → 766 H+ + 766 phosphate + 383 ADP + 383 GDP + 16 tRNA(Ala) + 10 tRNA(Arg) + 10 tRNA(Asn) + 12 tRNA(Asp) + tRNA(Cys) + 6 tRNA(Gln) + 12 tRNA(Glu) + 15 tRNA(Gly) + 4 tRNA(His) + 10 tRNA(Ile) + 26 tRNA(Leu) + 8 tRNA(Lys) + 5 tRNA(Met) + 12 tRNA(Phe) + 7 tRNA(Pro) + 7 tRNA(Ser) + 9 tRNA(Thr) + 6 tRNA(Trp) + 3 tRNA(Tyr) + 12 tRNA(Val) + YPL218W_peptide  (cytoplasm)

20093. r_YPL243W_peptide_translation
   2402 H2O + 1201 ATP + 1201 GTP + 33 Ala-tRNA(Ala) + 26 Arg-tRNA(Arg) + 41 Asn-tRNA(Asn) + 34 Asp-tRNA(Asp) + 4 Cys-tRNA(Cys) + 28 Gln-tRNA(Gln) + 45 Glu-tRNA(Glu) + 20 Gly-tRNA(Gly) + 11 His-tRNA(His) + 38 Ile-tRNA(Ile) + 83 Leu-tRNA(Leu) + 61 Lys-tRNA(Lys) + 8 Met-tRNA(Met) + 19 Phe-tRNA(Phe) + 15 Pro-tRNA(Pro) + 43 Ser-tRNA(Ser) + 35 Thr-tRNA(Thr) + 4 Trp-tRNA(Trp) + 26 Tyr-tRNA(Tyr) + 26 Val-tRNA(Val) → 2402 H+ + 2402 phosphate + 1201 ADP + 1201 GDP + 33 tRNA(Ala) + 26 tRNA(Arg) + 41 tRNA(Asn) + 34 tRNA(Asp) + 4 tRNA(Cys) + 28 tRNA(Gln) + 45 tRNA(Glu) + 20 tRNA(Gly) + 11 tRNA(His) + 38 tRNA(Ile) + 83 tRNA(Leu) + 61 tRNA(Lys) + 8 tRNA(Met) + 19 tRNA(Phe) + 15 tRNA(Pro) + 43 tRNA(Ser) + 35 tRNA(Thr) + 4 tRNA(Trp) + 26 tRNA(Tyr) + 26 tRNA(Val) + YPL243W_peptide  (cytoplasm)

20094. r_YPL259C_peptide_translation
   1906 H2O + 953 ATP + 953 GTP + 22 Ala-tRNA(Ala) + 17 Arg-tRNA(Arg) + 28 Asn-tRNA(Asn) + 29 Asp-tRNA(Asp) + 5 Cys-tRNA(Cys) + 15 Gln-tRNA(Gln) + 27 Glu-tRNA(Glu) + 18 Gly-tRNA(Gly) + 9 His-tRNA(His) + 43 Ile-tRNA(Ile) + 43 Leu-tRNA(Leu) + 45 Lys-tRNA(Lys) + 10 Met-tRNA(Met) + 17 Phe-tRNA(Phe) + 26 Pro-tRNA(Pro) + 42 Ser-tRNA(Ser) + 30 Thr-tRNA(Thr) + 4 Trp-tRNA(Trp) + 19 Tyr-tRNA(Tyr) + 27 Val-tRNA(Val) → 1906 H+ + 1906 phosphate + 953 ADP + 953 GDP + 22 tRNA(Ala) + 17 tRNA(Arg) + 28 tRNA(Asn) + 29 tRNA(Asp) + 5 tRNA(Cys) + 15 tRNA(Gln) + 27 tRNA(Glu) + 18 tRNA(Gly) + 9 tRNA(His) + 43 tRNA(Ile) + 43 tRNA(Leu) + 45 tRNA(Lys) + 10 tRNA(Met) + 17 tRNA(Phe) + 26 tRNA(Pro) + 42 tRNA(Ser) + 30 tRNA(Thr) + 4 tRNA(Trp) + 19 tRNA(Tyr) + 27 tRNA(Val) + YPL259C_peptide  (cytoplasm)

20095. r_YPR029C_peptide_translation
   3334 H2O + 1667 ATP + 1667 GTP + 42 Ala-tRNA(Ala) + 24 Arg-tRNA(Arg) + 58 Asn-tRNA(Asn) + 64 Asp-tRNA(Asp) + 9 Cys-tRNA(Cys) + 29 Gln-tRNA(Gln) + 50 Glu-tRNA(Glu) + 33 Gly-tRNA(Gly) + 15 His-tRNA(His) + 76 Ile-tRNA(Ile) + 124 Leu-tRNA(Leu) + 67 Lys-tRNA(Lys) + 9 Met-tRNA(Met) + 32 Phe-tRNA(Phe) + 18 Pro-tRNA(Pro) + 75 Ser-tRNA(Ser) + 44 Thr-tRNA(Thr) + 3 Trp-tRNA(Trp) + 24 Tyr-tRNA(Tyr) + 37 Val-tRNA(Val) → 3334 H+ + 3334 phosphate + 1667 ADP + 1667 GDP + 42 tRNA(Ala) + 24 tRNA(Arg) + 58 tRNA(Asn) + 64 tRNA(Asp) + 9 tRNA(Cys) + 29 tRNA(Gln) + 50 tRNA(Glu) + 33 tRNA(Gly) + 15 tRNA(His) + 76 tRNA(Ile) + 124 tRNA(Leu) + 67 tRNA(Lys) + 9 tRNA(Met) + 32 tRNA(Phe) + 18 tRNA(Pro) + 75 tRNA(Ser) + 44 tRNA(Thr) + 3 tRNA(Trp) + 24 tRNA(Tyr) + 37 tRNA(Val) + YPR029C_peptide  (cytoplasm)

20096. r_YPR037C_peptide_translation
   790 H2O + 395 ATP + 395 GTP + 17 Ala-tRNA(Ala) + 8 Arg-tRNA(Arg) + 4 Asn-tRNA(Asn) + 11 Asp-tRNA(Asp) + 6 Cys-tRNA(Cys) + 5 Gln-tRNA(Gln) + 17 Glu-tRNA(Glu) + 13 Gly-tRNA(Gly) + 7 His-tRNA(His) + 15 Ile-tRNA(Ile) + 15 Leu-tRNA(Leu) + 20 Lys-tRNA(Lys) + 6 Met-tRNA(Met) + 6 Phe-tRNA(Phe) + 7 Pro-tRNA(Pro) + 12 Ser-tRNA(Ser) + 8 Thr-tRNA(Thr) + 3 Trp-tRNA(Trp) + 8 Tyr-tRNA(Tyr) + 9 Val-tRNA(Val) → 790 H+ + 790 phosphate + 395 ADP + 395 GDP + 17 tRNA(Ala) + 8 tRNA(Arg) + 4 tRNA(Asn) + 11 tRNA(Asp) + 6 tRNA(Cys) + 5 tRNA(Gln) + 17 tRNA(Glu) + 13 tRNA(Gly) + 7 tRNA(His) + 15 tRNA(Ile) + 15 tRNA(Leu) + 20 tRNA(Lys) + 6 tRNA(Met) + 6 tRNA(Phe) + 7 tRNA(Pro) + 12 tRNA(Ser) + 8 tRNA(Thr) + 3 tRNA(Trp) + 8 tRNA(Tyr) + 9 tRNA(Val) + YPR037C_peptide  (cytoplasm)

20097. r_YPR055W_peptide_translation
   4266 H2O + 2133 ATP + 2133 GTP + 42 Ala-tRNA(Ala) + 34 Arg-tRNA(Arg) + 105 Asn-tRNA(Asn) + 51 Asp-tRNA(Asp) + 7 Cys-tRNA(Cys) + 48 Gln-tRNA(Gln) + 77 Glu-tRNA(Glu) + 35 Gly-tRNA(Gly) + 24 His-tRNA(His) + 94 Ile-tRNA(Ile) + 134 Leu-tRNA(Leu) + 85 Lys-tRNA(Lys) + 24 Met-tRNA(Met) + 54 Phe-tRNA(Phe) + 33 Pro-tRNA(Pro) + 95 Ser-tRNA(Ser) + 52 Thr-tRNA(Thr) + 8 Trp-tRNA(Trp) + 27 Tyr-tRNA(Tyr) + 37 Val-tRNA(Val) → 4266 H+ + 4266 phosphate + 2133 ADP + 2133 GDP + 42 tRNA(Ala) + 34 tRNA(Arg) + 105 tRNA(Asn) + 51 tRNA(Asp) + 7 tRNA(Cys) + 48 tRNA(Gln) + 77 tRNA(Glu) + 35 tRNA(Gly) + 24 tRNA(His) + 94 tRNA(Ile) + 134 tRNA(Leu) + 85 tRNA(Lys) + 24 tRNA(Met) + 54 tRNA(Phe) + 33 tRNA(Pro) + 95 tRNA(Ser) + 52 tRNA(Thr) + 8 tRNA(Trp) + 27 tRNA(Tyr) + 37 tRNA(Val) + YPR055W_peptide  (cytoplasm)

20098. r_YPR088C_peptide_translation
   2170 H2O + 1085 ATP + 1085 GTP + 37 Ala-tRNA(Ala) + 16 Arg-tRNA(Arg) + 28 Asn-tRNA(Asn) + 22 Asp-tRNA(Asp) + 4 Cys-tRNA(Cys) + 40 Gln-tRNA(Gln) + 35 Glu-tRNA(Glu) + 47 Gly-tRNA(Gly) + 5 His-tRNA(His) + 35 Ile-tRNA(Ile) + 32 Leu-tRNA(Leu) + 46 Lys-tRNA(Lys) + 50 Met-tRNA(Met) + 23 Phe-tRNA(Phe) + 23 Pro-tRNA(Pro) + 33 Ser-tRNA(Ser) + 33 Thr-tRNA(Thr) + 5 Tyr-tRNA(Tyr) + 28 Val-tRNA(Val) → 2170 H+ + 2170 phosphate + 1085 ADP + 1085 GDP + 37 tRNA(Ala) + 16 tRNA(Arg) + 28 tRNA(Asn) + 22 tRNA(Asp) + 4 tRNA(Cys) + 40 tRNA(Gln) + 35 tRNA(Glu) + 47 tRNA(Gly) + 5 tRNA(His) + 35 tRNA(Ile) + 32 tRNA(Leu) + 46 tRNA(Lys) + 50 tRNA(Met) + 23 tRNA(Phe) + 23 tRNA(Pro) + 33 tRNA(Ser) + 33 tRNA(Thr) + 5 tRNA(Tyr) + 28 tRNA(Val) + YPR088C_peptide  (cytoplasm)

20099. r_YPR173C_peptide_translation
   1754 H2O + 877 ATP + 877 GTP + 36 Ala-tRNA(Ala) + 19 Arg-tRNA(Arg) + 18 Asn-tRNA(Asn) + 30 Asp-tRNA(Asp) + 2 Cys-tRNA(Cys) + 13 Gln-tRNA(Gln) + 40 Glu-tRNA(Glu) + 34 Gly-tRNA(Gly) + 3 His-tRNA(His) + 23 Ile-tRNA(Ile) + 41 Leu-tRNA(Leu) + 39 Lys-tRNA(Lys) + 10 Met-tRNA(Met) + 14 Phe-tRNA(Phe) + 18 Pro-tRNA(Pro) + 32 Ser-tRNA(Ser) + 29 Thr-tRNA(Thr) + 4 Trp-tRNA(Trp) + 12 Tyr-tRNA(Tyr) + 21 Val-tRNA(Val) → 1754 H+ + 1754 phosphate + 877 ADP + 877 GDP + 36 tRNA(Ala) + 19 tRNA(Arg) + 18 tRNA(Asn) + 30 tRNA(Asp) + 2 tRNA(Cys) + 13 tRNA(Gln) + 40 tRNA(Glu) + 34 tRNA(Gly) + 3 tRNA(His) + 23 tRNA(Ile) + 41 tRNA(Leu) + 39 tRNA(Lys) + 10 tRNA(Met) + 14 tRNA(Phe) + 18 tRNA(Pro) + 32 tRNA(Ser) + 29 tRNA(Thr) + 4 tRNA(Trp) + 12 tRNA(Tyr) + 21 tRNA(Val) + YPR173C_peptide  (cytoplasm)

20100. r_YPR181C_peptide_translation
   3078 H2O + 1539 ATP + 1539 GTP + 62 Ala-tRNA(Ala) + 30 Arg-tRNA(Arg) + 46 Asn-tRNA(Asn) + 46 Asp-tRNA(Asp) + 11 Cys-tRNA(Cys) + 37 Gln-tRNA(Gln) + 35 Glu-tRNA(Glu) + 38 Gly-tRNA(Gly) + 18 His-tRNA(His) + 44 Ile-tRNA(Ile) + 79 Leu-tRNA(Leu) + 31 Lys-tRNA(Lys) + 17 Met-tRNA(Met) + 39 Phe-tRNA(Phe) + 48 Pro-tRNA(Pro) + 62 Ser-tRNA(Ser) + 52 Thr-tRNA(Thr) + 6 Trp-tRNA(Trp) + 28 Tyr-tRNA(Tyr) + 40 Val-tRNA(Val) → 3078 H+ + 3078 phosphate + 1539 ADP + 1539 GDP + 62 tRNA(Ala) + 30 tRNA(Arg) + 46 tRNA(Asn) + 46 tRNA(Asp) + 11 tRNA(Cys) + 37 tRNA(Gln) + 35 tRNA(Glu) + 38 tRNA(Gly) + 18 tRNA(His) + 44 tRNA(Ile) + 79 tRNA(Leu) + 31 tRNA(Lys) + 17 tRNA(Met) + 39 tRNA(Phe) + 48 tRNA(Pro) + 62 tRNA(Ser) + 52 tRNA(Thr) + 6 tRNA(Trp) + 28 tRNA(Tyr) + 40 tRNA(Val) + YPR181C_peptide  (cytoplasm)

20101. YBL004W folding into c (YBL004W_folding_c)
   YBL004W_peptide → YBL004W_folding  (cytoplasm)

20102. YBL004W Misfolding (YBL004W_misfold_c)
   YBL004W_folding → YBL004W_misfolding  (cytoplasm)

20103. YBL004W Misfolding (YBL004W_degradation_misfolding_c)
   YBL004W_misfolding → YBL004W_subunit  (cytoplasm)

20104. r_YBL004W_subunit_degradation
   3240 H2O + 3240 ATP + YBL004W_subunit → 3240 H+ + 3240 phosphate + 173 L-glutamate + 53 L-methionine + 115 L-alanine + 84 L-glutamine + 3240 ADP + 139 L-aspartate + 71 L-glycine + 121 L-arginine + 138 L-asparagine + 232 L-serine + 19 L-cysteine + 55 L-histidine + 189 L-isoleucine + 70 L-proline + 137 L-threonine + 22 L-tryptophan + 92 L-tyrosine + 331 L-leucine + 179 L-lysine + 132 L-phenylalanine + 142 L-valine  (cytoplasm)

20105. YBL027W folding into c (YBL027W_folding_c)
   YBL027W_peptide → YBL027W_folding  (cytoplasm)

20106. YBL027W Misfolding (YBL027W_misfold_c)
   YBL027W_folding → YBL027W_misfolding  (cytoplasm)

20107. YBL027W Misfolding (YBL027W_degradation_misfolding_c)
   YBL027W_misfolding → YBL027W_subunit  (cytoplasm)

20108. r_YBL027W_subunit_degradation
   245 H2O + 245 ATP + YBL027W_subunit → 245 H+ + 245 phosphate + 12 L-glutamate + 2 L-methionine + 26 L-alanine + 7 L-glutamine + 245 ADP + 7 L-aspartate + 9 L-glycine + 28 L-arginine + 8 L-asparagine + 9 L-serine + 7 L-histidine + 7 L-isoleucine + 2 L-proline + 6 L-threonine + 2 L-tryptophan + 4 L-tyrosine + 16 L-leucine + 23 L-lysine + L-phenylalanine + 14 L-valine  (cytoplasm)

20109. YBL041W folding into c (YBL041W_folding_c)
   YBL041W_peptide → YBL041W_folding  (cytoplasm)

20110. YBL041W Misfolding (YBL041W_misfold_c)
   YBL041W_folding → YBL041W_misfolding  (cytoplasm)

20111. YBL041W Misfolding (YBL041W_degradation_misfolding_c)
   YBL041W_misfolding → YBL041W_subunit  (cytoplasm)

20112. r_YBL041W_subunit_degradation
   313 H2O + 313 ATP + YBL041W_subunit → 313 H+ + 313 phosphate + 15 L-glutamate + 4 L-methionine + 19 L-alanine + 6 L-glutamine + 313 ADP + 18 L-aspartate + 21 L-glycine + 11 L-arginine + 15 L-asparagine + 16 L-serine + 2 L-cysteine + 6 L-histidine + 16 L-isoleucine + 8 L-proline + 10 L-threonine + L-tryptophan + 13 L-tyrosine + 15 L-leucine + 17 L-lysine + 13 L-phenylalanine + 16 L-valine  (cytoplasm)

20113. YBL072C folding into c (YBL072C_folding_c)
   YBL072C_peptide → YBL072C_folding  (cytoplasm)

20114. YBL072C Misfolding (YBL072C_misfold_c)
   YBL072C_folding → YBL072C_misfolding  (cytoplasm)

20115. YBL072C Misfolding (YBL072C_degradation_misfolding_c)
   YBL072C_misfolding → YBL072C_subunit  (cytoplasm)

20116. r_YBL072C_subunit_degradation
   260 H2O + 260 ATP + YBL072C_subunit → 260 H+ + 260 phosphate + 14 L-glutamate + 2 L-methionine + 23 L-alanine + 7 L-glutamine + 260 ADP + 3 L-aspartate + 16 L-glycine + 22 L-arginine + 8 L-asparagine + 17 L-serine + 2 L-cysteine + 4 L-histidine + 11 L-isoleucine + 4 L-proline + 12 L-threonine + 3 L-tryptophan + 6 L-tyrosine + 10 L-leucine + 22 L-lysine + 7 L-phenylalanine + 8 L-valine  (cytoplasm)

20117. YBL087C folding into c (YBL087C_folding_c)
   YBL087C_peptide → YBL087C_folding  (cytoplasm)

20118. YBL087C Misfolding (YBL087C_misfold_c)
   YBL087C_folding → YBL087C_misfolding  (cytoplasm)

20119. YBL087C Misfolding (YBL087C_degradation_misfolding_c)
   YBL087C_misfolding → YBL087C_subunit  (cytoplasm)

20120. r_YBL087C_subunit_degradation
   178 H2O + 178 ATP + YBL087C_subunit → 178 H+ + 178 phosphate + 4 L-glutamate + 7 L-methionine + 15 L-alanine + 2 L-glutamine + 178 ADP + 5 L-aspartate + 17 L-glycine + 10 L-arginine + 8 L-asparagine + 10 L-serine + 2 L-cysteine + 7 L-isoleucine + 7 L-proline + 3 L-threonine + 2 L-tryptophan + 2 L-tyrosine + 9 L-leucine + 11 L-lysine + 3 L-phenylalanine + 14 L-valine  (cytoplasm)

20121. YBL092W folding into c (YBL092W_folding_c)
   YBL092W_peptide → YBL092W_folding  (cytoplasm)

20122. YBL092W Misfolding (YBL092W_misfold_c)
   YBL092W_folding → YBL092W_misfolding  (cytoplasm)

20123. YBL092W Misfolding (YBL092W_degradation_misfolding_c)
   YBL092W_misfolding → YBL092W_subunit  (cytoplasm)

20124. r_YBL092W_subunit_degradation
   169 H2O + 169 ATP + YBL092W_subunit → 169 H+ + 169 phosphate + 4 L-glutamate + 3 L-methionine + 12 L-alanine + 2 L-glutamine + 169 ADP + 3 L-aspartate + 7 L-glycine + 11 L-arginine + 7 L-asparagine + 8 L-serine + 8 L-histidine + 8 L-isoleucine + 5 L-proline + 8 L-threonine + L-tryptophan + 3 L-tyrosine + 9 L-leucine + 19 L-lysine + 4 L-phenylalanine + 9 L-valine  (cytoplasm)

20125. YBR031W folding into c (YBR031W_folding_c)
   YBR031W_peptide → YBR031W_folding  (cytoplasm)

20126. YBR031W Misfolding (YBR031W_misfold_c)
   YBR031W_folding → YBR031W_misfolding  (cytoplasm)

20127. YBR031W Misfolding (YBR031W_degradation_misfolding_c)
   YBR031W_misfolding → YBR031W_subunit  (cytoplasm)

20128. r_YBR031W_subunit_degradation
   470 H2O + 470 ATP + YBR031W_subunit → 470 H+ + 470 phosphate + 16 L-glutamate + 4 L-methionine + 45 L-alanine + 12 L-glutamine + 470 ADP + 7 L-aspartate + 28 L-glycine + 25 L-arginine + 16 L-asparagine + 25 L-serine + L-cysteine + 10 L-histidine + 15 L-isoleucine + 17 L-proline + 28 L-threonine + 6 L-tryptophan + 6 L-tyrosine + 28 L-leucine + 32 L-lysine + 8 L-phenylalanine + 34 L-valine  (cytoplasm)

20129. YBR048W folding into c (YBR048W_folding_c)
   YBR048W_peptide → YBR048W_folding  (cytoplasm)

20130. YBR048W Misfolding (YBR048W_misfold_c)
   YBR048W_folding → YBR048W_misfolding  (cytoplasm)

20131. YBR048W Misfolding (YBR048W_degradation_misfolding_c)
   YBR048W_misfolding → YBR048W_subunit  (cytoplasm)

20132. r_YBR048W_subunit_degradation
   202 H2O + 202 ATP + YBR048W_subunit → 202 H+ + 202 phosphate + 4 L-glutamate + 3 L-methionine + 10 L-alanine + 6 L-glutamine + 202 ADP + 2 L-aspartate + 9 L-glycine + 12 L-arginine + 7 L-asparagine + 9 L-serine + 2 L-cysteine + 5 L-histidine + 10 L-isoleucine + 8 L-proline + 13 L-threonine + L-tryptophan + 6 L-tyrosine + 5 L-leucine + 20 L-lysine + 8 L-phenylalanine + 17 L-valine  (cytoplasm)

20133. YBR082C folding into c (YBR082C_folding_c)
   YBR082C_peptide → YBR082C_folding  (cytoplasm)

20134. YBR082C Misfolding (YBR082C_misfold_c)
   YBR082C_folding → YBR082C_misfolding  (cytoplasm)

20135. YBR082C Misfolding (YBR082C_degradation_misfolding_c)
   YBR082C_misfolding → YBR082C_subunit  (cytoplasm)

20136. r_YBR082C_subunit_degradation
   192 H2O + 192 ATP + YBR082C_subunit → 192 H+ + 192 phosphate + 5 L-glutamate + 3 L-methionine + 12 L-alanine + 2 L-glutamine + 192 ADP + 12 L-aspartate + 6 L-glycine + 4 L-arginine + 5 L-asparagine + 14 L-serine + 3 L-cysteine + 4 L-histidine + 11 L-isoleucine + 15 L-proline + 9 L-threonine + 3 L-tryptophan + 7 L-tyrosine + 13 L-leucine + 11 L-lysine + 5 L-phenylalanine + 5 L-valine  (cytoplasm)

20137. YBR084C_A folding into c (YBR084C_A_folding_c)
   YBR084C_A_peptide → YBR084C_A_folding  (cytoplasm)

20138. YBR084C_A Misfolding (YBR084C_A_misfold_c)
   YBR084C_A_folding → YBR084C_A_misfolding  (cytoplasm)

20139. YBR084C_A Misfolding (YBR084C_A_degradation_misfolding_c)
   YBR084C_A_misfolding → YBR084C_A_subunit  (cytoplasm)

20140. r_YBR084C_A_subunit_degradation
   245 H2O + 245 ATP + YBR084C_A_subunit → 245 H+ + 245 phosphate + 12 L-glutamate + 2 L-methionine + 26 L-alanine + 7 L-glutamine + 245 ADP + 7 L-aspartate + 9 L-glycine + 28 L-arginine + 8 L-asparagine + 9 L-serine + 7 L-histidine + 7 L-isoleucine + 2 L-proline + 6 L-threonine + 2 L-tryptophan + 4 L-tyrosine + 16 L-leucine + 23 L-lysine + L-phenylalanine + 14 L-valine  (cytoplasm)

20141. YBR181C folding into c (YBR181C_folding_c)
   YBR181C_peptide → YBR181C_folding  (cytoplasm)

20142. YBR181C Misfolding (YBR181C_misfold_c)
   YBR181C_folding → YBR181C_misfolding  (cytoplasm)

20143. YBR181C Misfolding (YBR181C_degradation_misfolding_c)
   YBR181C_misfolding → YBR181C_subunit  (cytoplasm)

20144. r_YBR181C_subunit_degradation
   306 H2O + 306 ATP + YBR181C_subunit → 306 H+ + 306 phosphate + 17 L-glutamate + 3 L-methionine + 18 L-alanine + 12 L-glutamine + 306 ADP + 12 L-aspartate + 17 L-glycine + 28 L-arginine + 7 L-asparagine + 9 L-serine + L-cysteine + 2 L-histidine + 12 L-isoleucine + 9 L-proline + 10 L-threonine + 5 L-tyrosine + 20 L-leucine + 28 L-lysine + 9 L-phenylalanine + 18 L-valine  (cytoplasm)

20145. YBR189W folding into c (YBR189W_folding_c)
   YBR189W_peptide → YBR189W_folding  (cytoplasm)

20146. YBR189W Misfolding (YBR189W_misfold_c)
   YBR189W_folding → YBR189W_misfolding  (cytoplasm)

20147. YBR189W Misfolding (YBR189W_degradation_misfolding_c)
   YBR189W_misfolding → YBR189W_subunit  (cytoplasm)

20148. r_YBR189W_subunit_degradation
   253 H2O + 253 ATP + YBR189W_subunit → 253 H+ + 253 phosphate + 17 L-glutamate + 3 L-methionine + 20 L-alanine + 5 L-glutamine + 253 ADP + 10 L-aspartate + 10 L-glycine + 24 L-arginine + 4 L-asparagine + 12 L-serine + 4 L-histidine + 9 L-isoleucine + 9 L-proline + 7 L-threonine + 6 L-tyrosine + 20 L-leucine + 17 L-lysine + 7 L-phenylalanine + 12 L-valine  (cytoplasm)

20149. YBR191W folding into c (YBR191W_folding_c)
   YBR191W_peptide → YBR191W_folding  (cytoplasm)

20150. YBR191W Misfolding (YBR191W_misfold_c)
   YBR191W_folding → YBR191W_misfolding  (cytoplasm)

20151. YBR191W Misfolding (YBR191W_degradation_misfolding_c)
   YBR191W_misfolding → YBR191W_subunit  (cytoplasm)

20152. r_YBR191W_subunit_degradation
   208 H2O + 208 ATP + YBR191W_subunit → 208 H+ + 208 phosphate + 8 L-glutamate + 5 L-methionine + 11 L-alanine + 9 L-glutamine + 208 ADP + 3 L-aspartate + 12 L-glycine + 14 L-arginine + 7 L-asparagine + 9 L-serine + L-cysteine + 6 L-histidine + 8 L-isoleucine + 6 L-proline + 7 L-threonine + 8 L-tyrosine + 8 L-leucine + 17 L-lysine + 5 L-phenylalanine + 17 L-valine  (cytoplasm)

20153. YBR267W folding into c (YBR267W_folding_c)
   YBR267W_peptide → YBR267W_folding  (cytoplasm)

20154. YBR267W Misfolding (YBR267W_misfold_c)
   YBR267W_folding → YBR267W_misfolding  (cytoplasm)

20155. YBR267W Misfolding (YBR267W_degradation_misfolding_c)
   YBR267W_misfolding → YBR267W_subunit  (cytoplasm)

20156. r_YBR267W_subunit_degradation
   510 H2O + 510 ATP + YBR267W_subunit → 510 H+ + 510 phosphate + 46 L-glutamate + 10 L-methionine + 19 L-alanine + 23 L-glutamine + 510 ADP + 24 L-aspartate + 15 L-glycine + 23 L-arginine + 19 L-asparagine + 27 L-serine + 7 L-cysteine + 11 L-histidine + 13 L-isoleucine + 15 L-proline + 19 L-threonine + 3 L-tryptophan + 14 L-tyrosine + 35 L-leucine + 38 L-lysine + 14 L-phenylalanine + 19 L-valine  (cytoplasm)

20157. YCR031C folding into c (YCR031C_folding_c)
   YCR031C_peptide → YCR031C_folding  (cytoplasm)

20158. YCR031C Misfolding (YCR031C_misfold_c)
   YCR031C_folding → YCR031C_misfolding  (cytoplasm)

20159. YCR031C Misfolding (YCR031C_degradation_misfolding_c)
   YCR031C_misfolding → YCR031C_subunit  (cytoplasm)

20160. r_YCR031C_subunit_degradation
   178 H2O + 178 ATP + YCR031C_subunit → 178 H+ + 178 phosphate + 4 L-glutamate + 4 L-methionine + 17 L-alanine + 4 L-glutamine + 178 ADP + 8 L-aspartate + 15 L-glycine + 15 L-arginine + 3 L-asparagine + 9 L-serine + L-cysteine + 2 L-histidine + 6 L-isoleucine + 5 L-proline + 11 L-threonine + 2 L-tyrosine + 6 L-leucine + 9 L-lysine + 3 L-phenylalanine + 14 L-valine  (cytoplasm)

20161. YDL007W folding into c (YDL007W_folding_c)
   YDL007W_peptide → YDL007W_folding  (cytoplasm)

20162. YDL007W Misfolding (YDL007W_misfold_c)
   YDL007W_folding → YDL007W_misfolding  (cytoplasm)

20163. YDL007W Misfolding (YDL007W_degradation_misfolding_c)
   YDL007W_misfolding → YDL007W_subunit  (cytoplasm)

20164. r_YDL007W_subunit_degradation
   568 H2O + 568 ATP + YDL007W_subunit → 568 H+ + 568 phosphate + 42 L-glutamate + 15 L-methionine + 20 L-alanine + 17 L-glutamine + 568 ADP + 28 L-aspartate + 32 L-glycine + 20 L-arginine + 14 L-asparagine + 28 L-serine + 4 L-cysteine + 6 L-histidine + 31 L-isoleucine + 23 L-proline + 23 L-threonine + 10 L-tyrosine + 47 L-leucine + 44 L-lysine + 10 L-phenylalanine + 24 L-valine  (cytoplasm)

20165. YDL061C folding into c (YDL061C_folding_c)
   YDL061C_peptide → YDL061C_folding  (cytoplasm)

20166. YDL061C Misfolding (YDL061C_misfold_c)
   YDL061C_folding → YDL061C_misfolding  (cytoplasm)

20167. YDL061C Misfolding (YDL061C_degradation_misfolding_c)
   YDL061C_misfolding → YDL061C_subunit  (cytoplasm)

20168. r_YDL061C_subunit_degradation
   72 H2O + 72 ATP + YDL061C_subunit → 72 H+ + 72 phosphate + 2 L-glutamate + 2 L-methionine + 2 L-alanine + 2 L-glutamine + 72 ADP + 2 L-aspartate + 4 L-glycine + 8 L-arginine + 3 L-asparagine + 4 L-serine + 4 L-cysteine + 4 L-histidine + 2 L-isoleucine + L-proline + L-threonine + L-tryptophan + 2 L-tyrosine + 2 L-leucine + 4 L-lysine + 4 L-phenylalanine + 3 L-valine  (cytoplasm)

20169. YDL075W folding into c (YDL075W_folding_c)
   YDL075W_peptide → YDL075W_folding  (cytoplasm)

20170. YDL075W Misfolding (YDL075W_misfold_c)
   YDL075W_folding → YDL075W_misfolding  (cytoplasm)

20171. YDL075W Misfolding (YDL075W_degradation_misfolding_c)
   YDL075W_misfolding → YDL075W_subunit  (cytoplasm)

20172. r_YDL075W_subunit_degradation
   146 H2O + 146 ATP + YDL075W_subunit → 146 H+ + 146 phosphate + 10 L-glutamate + 3 L-methionine + 10 L-alanine + 2 L-glutamine + 146 ADP + 5 L-aspartate + 6 L-glycine + 11 L-arginine + 4 L-asparagine + 4 L-serine + 3 L-histidine + 4 L-isoleucine + 4 L-proline + 4 L-threonine + L-tryptophan + 3 L-tyrosine + 11 L-leucine + 13 L-lysine + 3 L-phenylalanine + 13 L-valine  (cytoplasm)

20173. YDL081C folding into c (YDL081C_folding_c)
   YDL081C_peptide → YDL081C_folding  (cytoplasm)

20174. YDL081C Misfolding (YDL081C_misfold_c)
   YDL081C_folding → YDL081C_misfolding  (cytoplasm)

20175. YDL081C Misfolding (YDL081C_degradation_misfolding_c)
   YDL081C_misfolding → YDL081C_subunit  (cytoplasm)

20176. r_YDL081C_subunit_degradation
   137 H2O + 137 ATP + YDL081C_subunit → 137 H+ + 137 phosphate + 15 L-glutamate + 3 L-methionine + 20 L-alanine + L-glutamine + 137 ADP + 8 L-aspartate + 10 L-glycine + 5 L-asparagine + 8 L-serine + 5 L-isoleucine + 2 L-proline + 3 L-threonine + L-tryptophan + L-tyrosine + 11 L-leucine + 5 L-lysine + 4 L-phenylalanine + 5 L-valine  (cytoplasm)

20177. YDL082W folding into c (YDL082W_folding_c)
   YDL082W_peptide → YDL082W_folding  (cytoplasm)

20178. YDL082W Misfolding (YDL082W_misfold_c)
   YDL082W_folding → YDL082W_misfolding  (cytoplasm)

20179. YDL082W Misfolding (YDL082W_degradation_misfolding_c)
   YDL082W_misfolding → YDL082W_subunit  (cytoplasm)

20180. r_YDL082W_subunit_degradation
   258 H2O + 258 ATP + YDL082W_subunit → 258 H+ + 258 phosphate + 14 L-glutamate + 2 L-methionine + 32 L-alanine + 9 L-glutamine + 258 ADP + 6 L-aspartate + 8 L-glycine + 26 L-arginine + 9 L-asparagine + 6 L-serine + 4 L-histidine + 10 L-isoleucine + 9 L-proline + 8 L-threonine + L-tryptophan + 3 L-tyrosine + 11 L-leucine + 20 L-lysine + 8 L-phenylalanine + 14 L-valine  (cytoplasm)

20181. YDL083C folding into c (YDL083C_folding_c)
   YDL083C_peptide → YDL083C_folding  (cytoplasm)

20182. YDL083C Misfolding (YDL083C_misfold_c)
   YDL083C_folding → YDL083C_misfolding  (cytoplasm)

20183. YDL083C Misfolding (YDL083C_degradation_misfolding_c)
   YDL083C_misfolding → YDL083C_subunit  (cytoplasm)

20184. r_YDL083C_subunit_degradation
   185 H2O + 185 ATP + YDL083C_subunit → 185 H+ + 185 phosphate + 6 L-glutamate + 2 L-methionine + 12 L-alanine + 6 L-glutamine + 185 ADP + 5 L-aspartate + 12 L-glycine + 10 L-arginine + 3 L-asparagine + 11 L-serine + 3 L-histidine + 8 L-isoleucine + 6 L-proline + 6 L-threonine + 6 L-tyrosine + 11 L-leucine + 17 L-lysine + 6 L-phenylalanine + 14 L-valine  (cytoplasm)

20185. YDL097C folding into c (YDL097C_folding_c)
   YDL097C_peptide → YDL097C_folding  (cytoplasm)

20186. YDL097C Misfolding (YDL097C_misfold_c)
   YDL097C_folding → YDL097C_misfolding  (cytoplasm)

20187. YDL097C Misfolding (YDL097C_degradation_misfolding_c)
   YDL097C_misfolding → YDL097C_subunit  (cytoplasm)

20188. r_YDL097C_subunit_degradation
   564 H2O + 564 ATP + YDL097C_subunit → 564 H+ + 564 phosphate + 35 L-glutamate + 11 L-methionine + 30 L-alanine + 21 L-glutamine + 564 ADP + 28 L-aspartate + 13 L-glycine + 13 L-arginine + 19 L-asparagine + 36 L-serine + 6 L-cysteine + 10 L-histidine + 21 L-isoleucine + 7 L-proline + 21 L-threonine + L-tryptophan + 23 L-tyrosine + 57 L-leucine + 43 L-lysine + 16 L-phenylalanine + 24 L-valine  (cytoplasm)

20189. YDL130W folding into c (YDL130W_folding_c)
   YDL130W_peptide → YDL130W_folding  (cytoplasm)

20190. YDL130W Misfolding (YDL130W_misfold_c)
   YDL130W_folding → YDL130W_misfolding  (cytoplasm)

20191. YDL130W Misfolding (YDL130W_degradation_misfolding_c)
   YDL130W_misfolding → YDL130W_subunit  (cytoplasm)

20192. r_YDL130W_subunit_degradation
   137 H2O + 137 ATP + YDL130W_subunit → 137 H+ + 137 phosphate + 11 L-glutamate + 3 L-methionine + 24 L-alanine + 137 ADP + 11 L-aspartate + 12 L-glycine + 4 L-asparagine + 7 L-serine + L-histidine + 6 L-isoleucine + L-proline + 3 L-threonine + L-tryptophan + L-tyrosine + 8 L-leucine + 5 L-lysine + 5 L-phenylalanine + 4 L-valine  (cytoplasm)

20193. YDL133C_A folding into c (YDL133C_A_folding_c)
   YDL133C_A_peptide → YDL133C_A_folding  (cytoplasm)

20194. YDL133C_A Misfolding (YDL133C_A_misfold_c)
   YDL133C_A_folding → YDL133C_A_misfolding  (cytoplasm)

20195. YDL133C_A Misfolding (YDL133C_A_degradation_misfolding_c)
   YDL133C_A_misfolding → YDL133C_A_subunit  (cytoplasm)

20196. r_YDL133C_A_subunit_degradation
   32 H2O + 32 ATP + YDL133C_A_subunit → 32 H+ + 32 phosphate + 2 L-methionine + 2 L-alanine + 32 ADP + 10 L-arginine + L-serine + L-threonine + L-tryptophan + L-leucine + 7 L-lysine + L-valine  (cytoplasm)

20197. YDL136W folding into c (YDL136W_folding_c)
   YDL136W_peptide → YDL136W_folding  (cytoplasm)

20198. YDL136W Misfolding (YDL136W_misfold_c)
   YDL136W_folding → YDL136W_misfolding  (cytoplasm)

20199. YDL136W Misfolding (YDL136W_degradation_misfolding_c)
   YDL136W_misfolding → YDL136W_subunit  (cytoplasm)

20200. r_YDL136W_subunit_degradation
   156 H2O + 156 ATP + YDL136W_subunit → 156 H+ + 156 phosphate + 8 L-glutamate + 2 L-methionine + 13 L-alanine + 11 L-glutamine + 156 ADP + 2 L-aspartate + 2 L-glycine + 11 L-arginine + L-asparagine + 6 L-serine + L-cysteine + 5 L-isoleucine + 4 L-proline + 6 L-threonine + 4 L-tyrosine + 13 L-leucine + 22 L-lysine + 2 L-phenylalanine + 8 L-valine  (cytoplasm)

20201. YDL147W folding into c (YDL147W_folding_c)
   YDL147W_peptide → YDL147W_folding  (cytoplasm)

20202. YDL147W Misfolding (YDL147W_misfold_c)
   YDL147W_folding → YDL147W_misfolding  (cytoplasm)

20203. YDL147W Misfolding (YDL147W_degradation_misfolding_c)
   YDL147W_misfolding → YDL147W_subunit  (cytoplasm)

20204. r_YDL147W_subunit_degradation
   578 H2O + 578 ATP + YDL147W_subunit → 578 H+ + 578 phosphate + 45 L-glutamate + 9 L-methionine + 20 L-alanine + 24 L-glutamine + 578 ADP + 25 L-aspartate + 10 L-glycine + 15 L-arginine + 24 L-asparagine + 33 L-serine + 2 L-cysteine + 11 L-histidine + 35 L-isoleucine + 9 L-proline + 19 L-threonine + 5 L-tryptophan + 18 L-tyrosine + 61 L-leucine + 46 L-lysine + 8 L-phenylalanine + 27 L-valine  (cytoplasm)

20205. YDL184C folding into c (YDL184C_folding_c)
   YDL184C_peptide → YDL184C_folding  (cytoplasm)

20206. YDL184C Misfolding (YDL184C_misfold_c)
   YDL184C_folding → YDL184C_misfolding  (cytoplasm)

20207. YDL184C Misfolding (YDL184C_degradation_misfolding_c)
   YDL184C_misfolding → YDL184C_subunit  (cytoplasm)

20208. r_YDL184C_subunit_degradation
   32 H2O + 32 ATP + YDL184C_subunit → 32 H+ + 32 phosphate + 2 L-methionine + 2 L-alanine + 32 ADP + 10 L-arginine + L-serine + L-threonine + L-tryptophan + L-leucine + 7 L-lysine + L-valine  (cytoplasm)

20209. YDL191W folding into c (YDL191W_folding_c)
   YDL191W_peptide → YDL191W_folding  (cytoplasm)

20210. YDL191W Misfolding (YDL191W_misfold_c)
   YDL191W_folding → YDL191W_misfolding  (cytoplasm)

20211. YDL191W Misfolding (YDL191W_degradation_misfolding_c)
   YDL191W_misfolding → YDL191W_subunit  (cytoplasm)

20212. r_YDL191W_subunit_degradation
   156 H2O + 156 ATP + YDL191W_subunit → 156 H+ + 156 phosphate + 8 L-glutamate + 2 L-methionine + 13 L-alanine + 11 L-glutamine + 156 ADP + 2 L-aspartate + 2 L-glycine + 11 L-arginine + L-asparagine + 6 L-serine + L-cysteine + 5 L-isoleucine + 4 L-proline + 6 L-threonine + 4 L-tyrosine + 13 L-leucine + 22 L-lysine + 2 L-phenylalanine + 8 L-valine  (cytoplasm)

20213. YDR012W folding into c (YDR012W_folding_c)
   YDR012W_peptide → YDR012W_folding  (cytoplasm)

20214. YDR012W Misfolding (YDR012W_misfold_c)
   YDR012W_folding → YDR012W_misfolding  (cytoplasm)

20215. YDR012W Misfolding (YDR012W_degradation_misfolding_c)
   YDR012W_misfolding → YDR012W_subunit  (cytoplasm)